SRR9220400.asm1 (Gibbons-Lab/2021_microbiome_course_data): Purine metabolism (De novo)
Organism: an organism or community that the file does not name
3 reactions and 4 genes.
The model file names no subsystems; reactions are grouped by the subsystem or pathway that their identifiers have in BiGG, VMH, KEGG or MetaCyc, so a group may be only a fragment of its pathway.

- ATP + Glycine + 5-Phospho-beta-D-ribosylamine <-> ADP + N1-(5-Phospho-D-ribosyl)glycinamide + H+ + Phosphate in the cytosol. Phosphoribosylamine---glycine ligase (EC 6.3.4.13), encoded by k141_176_2.
- ATP + 2-(Formamido)-N1-(5-phospho-D-ribosyl)acetamidine -> ADP + 5-amino-1-(5-phospho-D-ribosyl)imidazole + Phosphate + H+ in the cytosol. Phosphoribosylformylglycinamidine cyclo-ligase (EC 6.3.3.1), encoded by k141_115_9.
- 5-amino-1-(5-phospho-D-ribosyl)imidazole + ATP + CO2 + H2O -> 5-amino-1-(5-phospho-D-ribosyl)imidazole-4-carboxylate + ADP + 2 H+ + Phosphate in the cytosol. Phosphoribosylaminoimidazole carboxylase  ATP dependent, encoded by k141_109_11 and k141_109_12.